ecoli_k12_genome (kshitijtandon/fisabio-gapseq-workshop): ursodeoxycholate biosynthesis (bacteria)
Organism: an organism or community that the file does not name
4 reactions and 1 gene.

1. 3alpha,7alpha,12alpha-Trihydroxy-5beta-cholanate:NAD+ 7-oxidoreductase, EC 1.1.1.159
   NAD + Cholate => H+ + NADH + 3alpha,12alpha-Dihydroxy-7-oxo-5beta-cholanate  (cytosol)
   Genes: NP_416136.1

2. chenodeoxycholate dehydrogenase chenodeoxycholate dehydrogenase, EC 1.1.1.159
   NAD + Chenodiol => H+ + NADH + (3alpha,5beta)-3-hydroxy-7-oxocholan-24-oate  (cytosol)
   Genes: NP_416136.1

3. 7-alpha hydroxysteroid dehydrogenase, NAD+ dependent, cholate specific, EC 1.1.1.159
   NAD [cytosol] + Cholate [extracellular space] => H+ [cytosol] + NADH [cytosol] + 3alpha,12alpha-Dihydroxy-7-oxo-5beta-cholanate [extracellular space]
   Genes: NP_416136.1

4. 7-alpha hydroxysteroid dehydrogenase, NAD+ dependent, EC 1.1.1.159
   NAD [cytosol] + Chenodiol [extracellular space] => H+ [cytosol] + NADH [cytosol] + (3alpha,5beta)-3-hydroxy-7-oxocholan-24-oate [extracellular space]
   Genes: NP_416136.1